2026098.4 (emmamglass/bacterialvaginosis_interactions): Reactions with no subsystem
Organism: Bifidobacteriaceae bacterium NR026
84 reactions and 42 genes.
Identifiers like gvh:HMPREF9231_1173 are KEGG genes, often of other species, which seem to stand in for this genome's matching genes.

reaction | equation | compartment | EC | gene rule | PMID
rxn03378_c: Se-Adenosylselenohomocysteine hydrolase | Se-Adenosylselenohomocysteine + H2O <=> Selenohomocysteine + Adenosine | cytosol | 3.3.1.1 | gvh:HMPREF9231_1173 | -
rxn31228_c: Alpha-Amylase, Amy3, Putative / 1,4-Alpha-D-Glucan Glucanohydrolase, Putative | Starch <=> Dextrin | cytosol | 3.2.1.1 | gvg:HMPREF0421_20579 or gvg:HMPREF0421_20243 | -
rxn03372_c: ATP:adenylylsulfate 3'-phosphotransferase | Adenylylselenate + ATP <=> 3'-Phosphoadenylylselenate + ADP + H+ | cytosol | 2.7.1.25 | pmob:HG718_01310 or rpd:RPD_1153 or gak:X907_0578 or rpe:RPE_1761 or abq:ABAZ39_06030 or azt:TSH58p_03810 | -
rxn11637_c: rxn11637 | NADPH + 3'-Phosphoadenylylselenate <=> NADP + Adenosine 3-5-bisphosphate + H+ + Selenite | cytosol | - | - | -
rxn32810_c: 3'(2'),5'-BISPHOSPHATE-NUCLEOTIDASE-RXN | Adenosine 3-5-bisphosphate + H2O => Phosphate + AMP | cytosol | 3.1.3.7 | dal:Dalk_2742 or gvg:HMPREF0421_20492 or kst:KSMBR1_2007 | -
rxn11987_c: Hydrogen-sulfide:ferredoxin oxidoreductase | 3 H2O + Selenide + 6 Oxidizedferredoxin <=> 7 H+ + Selenite + 6 Reducedferredoxin | cytosol | 1.8.7.1 | - | -
rxn06418_c: Hydrogen selenide:NADP+ oxidoreductase | 3 H2O + 3 NADPH + Selenide <=> 3 NADP + 10 H+ + Selenite | cytosol | 1.8.1.2 | - | -
rxn02875_c: N-Acetylmuramoyl-Ala amidohydrolase | N-Acetylmuramoyl-Ala + H2O <=> N-Acetyl-D-muramoate + L-Alanine | cytosol | 3.5.1.28 | aft:BBF96_05200 or lpar:FAM21731_01288 or cth:Cthe_0605 or aur:HMPREF9243_1865 | -
rxn30239_c: aminopeptidase (ala-his) | L-ala-L-his + H2O <=> L-Histidine + L-Alanine | cytosol | - | - | -
rxn30247_c: aminopeptidase (met-ala) | L-met-L-ala + H2O <=> L-Alanine + L-Methionine | cytosol | - | - | -
protein_rxn: Protein biosynthesis | 0.5 L-Alanine + 0.25 L-Arginine + 0.5 L-Asparagine + 0.5 L-Aspartate + 0.05 L-Cysteine + 0.25 L-Glutamine + 0.5 L-Glutamate + 0.5 Glycine + 0.05 L-Histidine + 0.5 L-Isoleucine + 0.5 L-Leucine + 0.5 L-Lysine + 0.25 L-Methionine + 0.5 L-Phenylalanine + 0.25 L-Proline + 0.5 L-Serine + 0.5 L-Threonine + 0.05 L-Tryptophan + 0.25 L-Tyrosine + 0.5 L-Valine + H2O + 20 ATP => Protein biosynthesis + 20 ADP + 20 Phosphate | cytosol | - | - | -
biomass_GmPos: Biomass Reaction | 0.4 Protein biosynthesis + 0.15 RNA transcription + 0.05 DNA replication + 0.05 Lipid + 0.2 Cell Wall polymer + 0.2 Cofactor Pool + 20 H2O + 20 ATP => Biomass + 20 ADP + 20 Phosphate | cytosol | - | - | -
rxn30240_c: aminopeptidase (ala-leu) | L-ala-L-leu + H2O <=> L-Alanine + L-Leucine | cytosol | - | - | -
rxn30241_c: aminopeptidase (ala-gln) | L-ala-L-gln + H2O <=> L-Alanine + L-Glutamine | cytosol | - | - | -
rxn11258_c: para-aminobenzoate synthetase component II | L-Glutamine + Chorismate => ABEE + Pyruvate + L-Glutamate + H+ | cytosol | - | - | -
rxn34626_c: (S)-2-Acetolactate pyruvate-lyase (carboxylating) | 2-Hydroxyethyl-ThPP + Pyruvate <=> TPP + (2S)-2-hydroxy-2-methyl-3-oxobutanoate | cytosol | 2.2.1.6 | gvg:HMPREF0421_20896 | -
rxn31792_c: (S)-2-Aceto-2-hydroxybutanoate pyruvate-lyase (carboxylating) | 2-Oxobutyrate + 2-Hydroxyethyl-ThPP <=> 2-Aceto-2-hydroxybutanoate + TPP | cytosol | 2.2.1.6 | gvg:HMPREF0421_20896 | -
rxn33391_c: 2-Acetolactate pyruvate-lyase (carboxylating) | Pyruvate + 2-Hydroxyethyl-ThPP <=> TPP + ALCTT | cytosol | 2.2.1.6 | gvg:HMPREF0421_20896 | -
rxn10878_c: Pyruvate Oxidase (2) | H2O + 1.5 O2 + Phosphate + Pyruvate + H+ <=> CO2 + 2 H2O2 + Acetylphosphate | cytosol | - | - | -
cofactor_rxn: Cofactor Pool | 0.005 Mn2+ + 0.005 Fe2+ + 0.005 K+ + 0.005 BIOT + 0.005 PAN + 0.005 Pyridoxol + 0.005 Folate + 0.005 Nicotinamide + 0.005 ABEE + 0.005 Riboflavin + 0.005 Thiamin + 0.005 Co2+ + 0.005 Mg + 0.005 Na+ + 0.005 Ca2+ + 0.005 Cl- + 0.005 Acetyl-CoA + 0.0005 CoA + 0.0005 FAD + 0.005 NAD + 0.005 NADH + 0.005 NADP + 0.005 NADPH + 0.005 ATP + 0.005 ADP + 0.5 Phosphate + 0.005 PPi + 0.005 GTP + 0.005 GDP => Cofactor Pool | cytosol | - | - | -
rxn31476_c: R05617_c | 14 Farnesylfarnesylgeraniol + 37 1-4-Dihydroxy-2-naphthoate <=> 47 2dmmq7 + 27 CO2 + 14 PPi + 135 H+ | cytosol | - | gvh:HMPREF9231_0993 | -
rxn06522_c: Monocarboxylic acid amide amidohydrolase | Monocarboxylic acid amide + H2O <=> Carboxylic acid + NH3 | cytosol | 3.5.1.4 | vei:Veis_0353 or lagg:B0E33_10030 | -
rxn21936_c: Os03g0599800 protein | UDP-L-arabinofuranose <=> UDP-L-arabinose | cytosol | 5.4.99.30 | gvg:HMPREF0421_20414 or lacy:A4V08_23345 | -
rxn35355_c: Glucose 6-Phosphate Dehydrogenase (G6P-A) | 6-O-phosphonato-alpha-D-glucopyranose + NADP <=> NADPH + H+ + 6-phospho-D-glucono-1-5-lactone | cytosol | 1.1.1.49 | gvg:HMPREF0421_21326 | -
rxn32425_c: Cyanoglycoside glucohydrolase | Cyanoglycoside + H2O <=> Cyanohydrin + D-Glucose | cytosol | 3.2.1.21 | now:GBF35_11770 | -
rxn29965_c: B-Galactosidase | Galactose + D-Glucose => LACT + H2O | cytosol | 3.2.1.108, 3.2.1.23 | lrs:PX52LOC_03356 | -
rxn16221_c: CTP:tRNA cytidylyltransferase | tRNA with a 3' cytidine + CTP <=> tRNA with a 3' CC + PPi + H+ | cytosol | 2.7.7.72 | chu:CHU_2535 or pwo:UX70_C0001G1001 | -
rxn16223_c: ATP:tRNA adenylyltransferase | tRNA with a 3' CC + ATP <=> tRNA with a 3' CCA end + PPi + H+ | cytosol | 2.7.7.72 | chu:CHU_2535 or pwo:UX70_C0001G1001 | -
rxn33241_c: O3-Acetyl-L-serine acetate-lyase (adding hydrogen sulfide) | H2S2O3 + O-Acetyl-L-serine + trdrd <=> Sulfite + Acetate + H+ + L-Cysteine + trdox | cytosol | 2.5.1.47, 2.5.1.49 | pfla:Pflav_073950 or gvg:HMPREF0421_21031 | -
rxn00265_c: Citrate Oxaloacetate-Lyase (Forming Acetate From The Pro-S Carboxymethyl Group Of Citrate) | Citrate <=> Acetate + Oxaloacetate | cytosol | 4.1.3.6 | - | -
rxn31408_c: Hydrogen Sulfide Nadp Oxidoreductase | 3 H2O + NADP + H2S <=> NADPH + 5 H+ + Sulfite | cytosol | - | - | -
rxn05256_c: Amp,Sulfite:Thioredoxin-Disulfide Oxidoreductase(Adenosine-5'-Phosphosulfate-Forming) | APS + trdrd <=> AMP + H+ + Sulfite + trdox | cytosol | 1.8.4.10 | - | -
rxn10089_c: biotin synthase (ala-L producing) | Dethiobiotin + L-Cysteine => L-Alanine + 2 H+ + BIOT | cytosol | - | - | -
rxn03264_c: Atp:L-Selenomethione S-Adenosyltransferase | H2O + ATP + Selenomethionine <=> Se-Adenosylselenomethionine + Phosphate + PPi + H+ | cytosol | 2.5.1.6 | gvh:HMPREF9231_0802 | -
rxn15882_c: ATP:N-acetyl-D-glucosamine 1-phosphotransferase | ATP + N-Acetyl-beta-D-glucosamine <=> 2-acetamido-2-deoxy-1-O-phosphonato-alpha-D-glucopyranose + ADP + H+ | cytosol | 2.7.1.162 | mro:MROS_1678 or cgrn:4412665_01849 | -
rxn26310_c: Pled | 2 GTP <=> cdiGMP + 2 PPi + 2 H+ | cytosol | 2.7.7.65 | dto:TOL2_C38020 or tjr:TherJR_1765 or bmx:BMS_2753 or pcay:FRD00_28285 or mbu:Mbur_1899 | -
rxn06485_c: tRNA-guanine:queuine tRNA-ribosyltransferase | Base Q + tRNA guanine <=> tRNA queuine + Guanine | cytosol | 2.4.2.29 | gvh:HMPREF9231_0066 | -
rxn32605_c: dTDPglucose 4-epimerase | dTDPglucose <=> dTDP-galactose | cytosol | 5.1.3.2 | con:TQ29_09885 or gva:HMPREF0424_1119 | -
rxn33497_c: Fructokinase | ATP + D-Fructose <=> ADP + H+ + D-fructose-6-phosphate | cytosol | 2.7.1.1, 2.7.1.4 | gvh:HMPREF9231_0350 | -
rxn34708_c: biotin carboxylase | ATP + H2CO3 + Holo-[carboxylase] <=> Carboxybiotin-carboxyl-carrier protein + ADP + Phosphate + H+ | cytosol | 6.3.4.14 | gvg:HMPREF0421_21230 | -
rxn09360_c: UDP-N-acetylmuramate:L-alanyl-gamma-D-glutamyl-meso-diaminopimelate-D-alanine ligase | L-alanine-D-glutamate-meso-2,6-diaminoheptanedioate-D-alanine + ATP + UDP-MurNAc <=> UDP-N-acetylmuramoyl-L-alanyl-D-gamma-glutamyl-meso-2,6-diaminopimelate-D-alanine + ADP + Phosphate + H+ | cytosol | - | - | -
rxn09359_c: UDP-N-acetylmuramoyl-L-alanyl-D-gamma-glutamyl-meso-2,6-diaminopimelate-D-alanine L,D-carboxypeptidase | UDP-N-acetylmuramoyl-L-alanyl-D-gamma-glutamyl-meso-2,6-diaminopimelate-D-alanine + H2O <=> D-Alanine + UDP-N-acetylmuramoyl-L-alanyl-D-gamma-glutamyl-meso-2-6-diaminopimelate | cytosol | - | - | -
rxn09532_c: acyl carrier protein synthase, mitochondrial | H2O + CoA => Adenosine 3-5-bisphosphate + 2 H+ + Phosphopantetheine | cytosol | - | - | -
rxn12854_c: 5',5'''-P-1,P-4-tetraphosphate phosphorylase | ADP + GTP + H+ <=> H2O + Phosphate + AppppA | cytosol | - | - | -
rxn10281_c: myristoyl-UDP-glucosyltransferase (monoglucosyl) | 1,2-Diacyl-sn-glycerol ditetradecanoyl + UDP-glucose <=> UDP + Monoglucosyl-1,2 dimyristoylglycerol | cytosol | - | - | -
rxn10272_c: myristoyl-UDP-glucosyltransferase (diglucosyl) | Monoglucosyl-1,2 dimyristoylglycerol + UDP-glucose <=> Diglucosyl-1,2 dimyristoylglycerol + UDP | cytosol | - | - | -
lipid_rxn: Lipid composition | 0.005 Phosphatidylglycerophosphate ditetradecanoyl + 0.005 Diglucosyl-1,2 dipalmitoylglycerol + 0.005 Monoglucosyl-1,2 dipalmitoylglycerol + 0.005 Phosphatidylglycerophosphate dihexadecanoyl + 0.005 Phosphatidylglycerol dioctadecanoyl + 0.005 Diglucosyl-1,2 dimyristoylglycerol + 0.005 Monoglucosyl-1,2 dimyristoylglycerol => Lipid | cytosol | - | - | -
rxn09163_c: Phospholipase A2 (phosphatidylglycerol, n-C18:0) (periplasm) | Phosphatidylglycerol dioctadecanoyl + H2O <=> 1-Acyl-sn-glycero-3-phosphoglycerol octadecanoyl + H+ + ocdca | cytosol | 3.1.1.4 | - | -
rxn08815_c: Lysophospholipase L1 (2-acylglycerophosphoglycerol, n-C18:0) (periplasm) | 1-Acyl-sn-glycero-3-phosphoglycerol octadecanoyl + H2O <=> H+ + ocdca + Glycerophosphoglycerol | cytosol | 3.1.1.5 | - | -
rxn09471_c: Fatty acid oxidation (double bond on odd num. carbon), peroxisomal | Tetradecenoyl-CoA + 6 H2O + 6 NAD + 5 O2 + 6 CoA <=> 6 NADH + 7 Acetyl-CoA + 5 H2O2 + 7 H+ | cytosol | - | - | -
rxn09463_c: fatty acid oxidation (tetradecansoyl-CoA), peroxisomal | 3 H2O + 3 NAD + 3 O2 + 3 CoA + Lignoceroyl-CoA <=> 3 NADH + 3 Acetyl-CoA + 3 H2O2 + 3 H+ + strcoa | cytosol | - | - | -
dna_rxn: DNA replication | dATP + 0.5 dCTP + TTP + 0.5 dGTP + 4 ATP + H2O => DNA replication + 4 ADP + 4 Phosphate + PPi | cytosol | - | - | -
rxn08200_c: CDP-Diacylglycerol pyrophostatase (n-C14:0) | CDP-1,2-ditetradecanoylglycerol + H2O <=> 1,2-ditetradecanoyl-sn-glycerol 3-phosphate + CMP + H+ | cytosol | 3.6.1.26 | - | -
rxn08084_c: 1-tetradecanoyl-sn-glycerol 3-phosphate O-acyltransferase (n-C14:0) | 1-tetradecanoyl-sn-glycerol 3-phosphate + H+ + Myristoyl-ACP <=> 1,2-ditetradecanoyl-sn-glycerol 3-phosphate + ACP | cytosol | 2.3.1.51 | - | -
rxn08547_c: glycerol-3-phosphate acyltransferase (C14:0) | Glycerol-3-phosphate + Myristoyl-ACP <=> 1-tetradecanoyl-sn-glycerol 3-phosphate + ACP | cytosol | 2.3.1.15 | - | -
rxn08295_c: diacylglycerol kinase (n-C14:0) | ATP + 1,2-Diacyl-sn-glycerol ditetradecanoyl <=> ADP + 1,2-ditetradecanoyl-sn-glycerol 3-phosphate | cytosol | 2.7.1.107 | - | -
rxn09446_c: fatty-acid--CoA ligase (n-C24:0), peroxisomal | tetracosanoate + ATP + CoA => Lignoceroyl-CoA + PPi + AMP + H+ | cytosol | - | - | -
rxn00339_c: L-Aspartate:ammonia ligase (ADP-forming) | ATP + NH3 + L-Aspartate => L-Asparagine + ADP + Phosphate + H+ | cytosol | 6.3.1.4 | - | -
rxn28460_c: Protoporphyrinogen oxidase | 3 O2 + 6 H+ + ProtoporphyrinogenIX <=> 6 H2O + Protoporphyrin | cytosol | 1.3.3.4 | - | -
rxn13893_c: protoporphyrinogen oxidase anaerobic | ProtoporphyrinogenIX <=> 6 H+ + Protoporphyrin | cytosol | - | - | -
rxn11511_c: rxn11511 | H2O + Fructoselysine 6-phosphate <=> L-Lysine + D-glucose-6-phosphate | cytosol | 3.5.-.- | - | -
peptidoglycan_rxn: Peptidoglycan synthesis | Undecaprenyl-diphospho-N-acetylmuramoyl-(N-acetylglucosamine)-L-alanyl-gamma-D-glutamyl-L-lysyl-D-alanyl-D-alanine + Undecaprenyl-diphospho-N-acetylmuramoyl--N-acetylglucosamine-L-ala-D-glu-meso-2-6-diaminopimeloyl-D-ala-D-ala + 4 ATP + H2O => generic peptidoglycan (mass) + Bactoprenyl diphosphate + 0.5 D-Alanine + 4 ADP + 4 Phosphate | cytosol | - | - | -
rxn30323_c: undecaprenyl-diphosphate synthase | (E,E,E,E,E,E,E,Z,Z) Decaprenyl diphosphate + Isopentenyldiphosphate <=> PPi + H+ + Bactoprenyl diphosphate | cytosol | - | - | -
GmPos_cellwall: Gram positive cell wall biosynthesis | 0.05 Teichoic acid + 1.5 generic peptidoglycan (mass) => Cell Wall polymer | cytosol | - | - | -
rna_rxn: RNA transcription | 0.5 CTP + 0.5 UTP + 2 ATP + 0.5 GTP + H2O => RNA transcription + 2 ADP + 2 Phosphate + PPi | cytosol | - | - | -
rxn31437_c: Nicotinate Nucleotide Pyrophosphate Phosphoribosyltransferase Carboxylating | 3 Quinolinate + H+ + 5 PRPP => 6 PPi + 13 CO + 3 Nicotinate ribonucleotide | cytosol | - | - | -
rxn39069_c: Decaprenyl diphosphate synthase | 7 Isopentenyldiphosphate + Farnesyldiphosphate <=> 7 PPi + 7 H+ + (E,E,E,E,E,E,E,Z,Z) Decaprenyl diphosphate | cytosol | - | - | -
rxn34879_c: diacylglycerol kinase (n-C16:0) | 1,2-Diacyl-sn-glycerol dihexadecanoyl + ATP <=> ADP + 1,2-dihexadecanoyl-sn-glycerol 3-phosphate | cytosol | 2.7.1.107 | - | -
rxn09126_c: Phospholipase A1 (phosphatidate, n-C16:0) (periplasm) | 1,2-dihexadecanoyl-sn-glycerol 3-phosphate + H2O <=> H+ + Palmitate + 2-hexadecanoyl-sn-glycerol 3-phosphate | cytosol | 3.1.1.32 | - | -
rxn08820_c: Lysophospholipase L2 (2-acylglycerophosphotidate, n-C16:0) | 2-hexadecanoyl-sn-glycerol 3-phosphate + H2O <=> 2 H+ + Glycerol-3-phosphate + Palmitate | cytosol | 3.1.1.5 | - | -
rxn09111_c: Phosphatidylglycerol synthase (n-C16:0) | CDP-1,2-dihexadecanoylglycerol + Glycerol-3-phosphate <=> Phosphatidylglycerophosphate dihexadecanoyl + CMP | cytosol | 2.7.8.5 | - | -
rxn09109_c: Phosphatidylglycerol synthase (n-C14:0) | Glycerol-3-phosphate + CDP-1,2-ditetradecanoylglycerol <=> CMP + Phosphatidylglycerophosphate ditetradecanoyl | cytosol | 2.7.8.5 | - | -
rxn08202_c: CDP-Diacylglycerol pyrophostatase (n-C16:0) | CDP-1,2-dihexadecanoylglycerol + H2O <=> CMP + H+ + 1,2-dihexadecanoyl-sn-glycerol 3-phosphate | cytosol | 3.6.1.26 | - | -
rxn05028_c: (E)-Octaprenyl-Diphosphate:Isopentenyl-Diphosphate Octaprenyltranstransferase | Isopentenyldiphosphate + Farnesylfarnesylgeraniol => Solanesyl diphosphate + PPi + H+ | cytosol | 2.5.1.-, 2.5.1.84, 2.5.1.85 | - | -
rxn38904_c: OPPSYN-RXN | Solanesyl diphosphate + Isopentenyldiphosphate => (2E,6E,10E,14E,18E,22E,26E,30E,34E)-3,7,11,15,19,23,27,31,35,39-decamethyltetraconta-2,6,10,14,18,22,26,30,34,38-decaen-1-yl diphosphate + PPi + H+ | cytosol | 2.5.1.- | - | -
rxn30322_c: undecaprenyl-diphosphate synthase | Isopentenyldiphosphate + (2E,6E,10E,14E,18E,22E,26E,30E,34E)-3,7,11,15,19,23,27,31,35,39-decamethyltetraconta-2,6,10,14,18,22,26,30,34,38-decaen-1-yl diphosphate => PPi + H+ + Bactoprenyl diphosphate | cytosol | - | - | -
rxn08133_c: aminopeptidase (pro-gly) | L-Prolinylglycine + H2O => Glycine + 2 H+ + L-Proline | cytosol | 3.4.11.2 | - | -
rxn10280_c: palmitoyl-UDP-glucosyltransferase (monoglucosyl) | UDP-glucose + 1,2-Diacyl-sn-glycerol dihexadecanoyl <=> UDP + Monoglucosyl-1,2 dipalmitoylglycerol | cytosol | - | - | -
rxn10271_c: palmitoyl-UDP-glucosyltransferase (diglucosyl) | UDP-glucose + Monoglucosyl-1,2 dipalmitoylglycerol <=> UDP + Diglucosyl-1,2 dipalmitoylglycerol | cytosol | - | - | -
teichoicacid_rxn: Teichoic acid biosynthesis | CDPglycerol + N-Acetyl-beta-D-mannosaminyl-1,4-N-acetyl-D- glucosaminyldiphosphoundecaprenol => CMP + Teichoic acid | cytosol | - | - | -
rxn18910_c: Sodium Pump | H2O [extracellular] + ATP [cytosol] + 2 K+ [extracellular] + 3 Na+ [extracellular] <=> ADP [cytosol] + Phosphate [cytosol] + H+ [cytosol] + 2 K+ [cytosol] + 3 Na+ [cytosol] | several | 3.6.3.9, 7.2.2.l | - | -
rxn01347_c: UTP:Sedoheptulose 7-phosphate 1-phosphotransferase | UTP + Sedoheptulose7-phosphate <=> UDP + H+ + Sedoheptulose 1,7-bisphosphate | cytosol | 2.7.1.11 | - | -
rxn41785_c | NAD + 2 Formate + 2 Oxidized-ferredoxins <=> NADH + 2 CO2 + H+ + 2 Reduced-ferredoxins | cytosol | 1.17.1.11 | - | -
rxn41598_c | 40 H2O + 40 ATP + N2 + 12 Reduced-ferredoxins <=> 40 ADP + 40 Phosphate + 2 NH3 + 26 H+ + 3 H2 + 12 Oxidized-ferredoxins | cytosol | 1.18.6.2 | - | -

Genes: gvh:HMPREF9231_1173, dal:Dalk_2742, gvg:HMPREF0421_20492, kst:KSMBR1_2007, gvg:HMPREF0421_20579, gvg:HMPREF0421_20243, pmob:HG718_01310, rpd:RPD_1153, gak:X907_0578, rpe:RPE_1761, abq:ABAZ39_06030, azt:TSH58p_03810, aft:BBF96_05200, lpar:FAM21731_01288, cth:Cthe_0605, aur:HMPREF9243_1865, gvh:HMPREF9231_0993, vei:Veis_0353, lagg:B0E33_10030, gvg:HMPREF0421_20414, lacy:A4V08_23345, gvg:HMPREF0421_21326, now:GBF35_11770, chu:CHU_2535, pwo:UX70_C0001G1001, pfla:Pflav_073950, gvg:HMPREF0421_21031, gvh:HMPREF9231_0802, gvg:HMPREF0421_20896, mro:MROS_1678, cgrn:4412665_01849, dto:TOL2_C38020, tjr:TherJR_1765, bmx:BMS_2753, pcay:FRD00_28285, mbu:Mbur_1899, gvh:HMPREF9231_0066, lrs:PX52LOC_03356, con:TQ29_09885, gva:HMPREF0424_1119, gvh:HMPREF9231_0350, gvg:HMPREF0421_21230